Salmonella_FBA (paus-5/FBA_with_cobra): genome-scale metabolic model of Salmonella enterica subsp. enterica serovar Typhimurium str. LT2
File Salmonella_FBA.xml in the GitHub repository paus-5/FBA_with_cobra.

The model has 2546 reactions, 1802 metabolites and 1263 genes. Metabolites by compartment: cytoplasm 977, periplasm 484, extracellular 341.
The model file names no subsystems; reactions are grouped by the subsystem or pathway that their identifiers have in BiGG, VMH, KEGG or MetaCyc, so a group may be only a fragment of its pathway.

Subsystems (reactions, genes):
- Exchange and demand reactions: 343, 0
- Transport, Inner Membrane: 299, 194
- Transport, Outer Membrane Porin: 270, 5
- Glycerophospholipid metabolism: 228, 25
- Cofactor and Prosthetic Group Biosynthesis: 178, 152
- Cell Envelope Biosynthesis: 148, 68
- Alternate Carbon Metabolism: 147, 132
- Inorganic Ion Transport and Metabolism: 132, 82
- Nucleotide Salvage Pathway: 123, 56
- Lipopolysaccharide Biosynthesis / Recycling: 84, 47
- Oxidative Phosphorylation: 54, 104
- Arginine and proline metabolism: 45, 39
- Transport, Outer Membrane: 39, 15
- Murein Recycling: 38, 28
- Transport: 33, 29
- Membrane Lipid Metabolism: 31, 14
- Reactions with no subsystem: 30, 25
- Purine and Pyrimidine Biosynthesis: 25, 23
- tRNA charging: 22, 23
- Glycolysis / Gluconeogenesis: 22, 31
- Tyrosine, Tryptophan, and Phenylalanine Metabolism: 21, 25
- Threonine and Lysine Metabolism: 16, 17
- Valine, leucine, and isoleucine metabolism: 15, 18
- Murein Biosynthesis: 15, 9
- Glycine and Serine Metabolism: 14, 15
- Cysteine Metabolism: 13, 20
- Pyruvate metabolism: 12, 38
- Methionine Metabolism: 12, 14
- Histidine metabolism: 12, 11
- Citric Acid Cycle: 11, 26
- Nitrogen metabolism: 11, 17
- Pentose phosphate pathway: 10, 16
- Alanine and Aspartate Metabolism: 9, 11
- Methylglyoxal Metabolism: 8, 8
- Anaplerotic Reactions: 8, 9
- Folate Metabolism: 7, 8
- Phospholipid Metabolism: 6, 0
- Glutamate metabolism: 5, 6
- 4 hydroxyphenylacetate catabolism: 5, 5
- Murein lpp biosynthesis: 5, 5
- Transport, periplasmatic: 4, 2
- Glyoxylate Metabolism: 4, 7
- Tyrosine metabolism: 4, 3
- Biomass and maintenance functions: 2, 2
- Exchange/demand reaction: 2, 0
- Propanoate metabolism: 2, 6
- Respiration: 2, 1
- ROS Detoxification: 2, 5
- Glycine, serine, alanine, and threonine metabolism: 2, 2
- aminophosphonate metabolism: 2, 2
- Inositol Metabolism: 2, 1
- Alternate Carbon: 1, 0
- Sulfite metabolism: 1, 1
- Butanoate metabolism: 1, 1
- Fatty acid oxidation: 1, 1
- Ubiquinone and other terpenoid-quinone biosynthesis: 1, 2
- Selenoamino acid metabolism: 1, 1
- Sulfur metabolism: 1, 2
- Cofactor and Prosthetic Group Metabolism: 1, 5
- Nucleotides and nucleic acids: 1, 0
- 1 2 Propanediol Catabolism: 1, 5
- Starch and sucrose metabolism: 1, 1
- Translation: 1, 1

Biomass reaction E coli biomass objective function iAF1260   core  with 5981 GAM estimate: 0.000223 10-Formyltetrahydrofolate [cytoplasm] + 0.000223 2-Octaprenyl-6-hydroxyphenol [cytoplasm] + 0.5137 L-Alanine [cytoplasm] + 0.000223 S-Adenosyl-L-methionine [cytoplasm] + 0.2958 L-Arginine [cytoplasm] + 0.2411 L-Asparagine [cytoplasm] + 0.2411 aspartate [cytoplasm] + 59.984 ATP [cytoplasm] + 0.004737 Calcium [cytoplasm] + 0.004737 Chloride [cytoplasm] + 0.000576 Coenzyme-A [cytoplasm] + 0.003158 Co2 [cytoplasm] + 0.1335 CTP [cytoplasm] + 0.003158 Cu2 [cytoplasm] + 0.09158 L-Cysteine [cytoplasm] + 0.02617 dATP [cytoplasm] + 0.02702 dCTP [cytoplasm] + 0.02702 dGTP [cytoplasm] + 0.02617 dTTP [cytoplasm] + 0.000223 Flavin-adenine-dinucleotide-oxidized [cytoplasm] + 0.007106 Fe2 [cytoplasm] + 0.007106 Fe3 [cytoplasm] + 0.2632 glutamine [cytoplasm] + 0.2632 glutamate [cytoplasm] + 0.6126 Glycine [cytoplasm] + 0.2151 GTP [cytoplasm] + 54.462 H2O [cytoplasm] + 0.09474 histidine [cytoplasm] + 0.2905 L-Isoleucine [cytoplasm] + 0.1776 potassium [cytoplasm] + 0.01945 KDO-2-lipid-IV-A [extracellular] + 0.4505 L-Leucine [cytoplasm] + 0.3432 L-Lysine [cytoplasm] + 0.1537 L-Methionine [cytoplasm] + 0.007895 magnesium [cytoplasm] + 0.000223 5-10-Methylenetetrahydrofolate [cytoplasm] + 0.003158 Mn2 [cytoplasm] + 0.003158 Molybdate-MoO4 [cytoplasm] + 0.01389 two-disacharide-linked-murein-units-pentapeptide-crosslinked-tetrapeptide-A2pm-D-ala--middle-of-chain [periplasm] + 0.001831 NAD [cytoplasm] + 0.000447 NADP [cytoplasm] + 0.011843 Ammonium [cytoplasm] + 0.02233 phosphatidylethanolamine-dihexadecanoyl-n-C160 [cytoplasm] + 0.04148 phosphatidylethanolamine-dihexadecanoyl-n-C160 [periplasm] + 0.02632 phosphatidylethanolamine-dihexadec-9enoyl-n-C161 [cytoplasm] + 0.04889 phosphatidylethanolamine-dihexadec-9enoyl-n-C161 [periplasm] + 0.1759 L-Phenylalanine [cytoplasm] + 0.000223 Protoheme [cytoplasm] + 0.2211 proline [cytoplasm] + 0.000223 Pyridoxal-5-phosphate [cytoplasm] + 0.000223 Riboflavin [cytoplasm] + 0.2158 serine [cytoplasm] + 0.000223 Siroheme [cytoplasm] + 0.003948 Sulfate [cytoplasm] + 0.000223 5-6-7-8-Tetrahydrofolate [cytoplasm] + 0.000223 Thiamine-diphosphate [cytoplasm] + 0.2537 L-Threonine [cytoplasm] + 0.05684 L-Tryptophan [cytoplasm] + 0.1379 L-Tyrosine [cytoplasm] + 5.5e-05 Undecaprenyl-diphosphate [cytoplasm] + 0.1441 UTP [cytoplasm] + 0.4232 L-Valine [cytoplasm] + 0.003158 Zinc [cytoplasm] => 59.81 ADP [cytoplasm] + 59.81 H [cytoplasm] + 59.806 D-ribose-5-phosphate [cytoplasm] + 0.7739 Diphosphate [cytoplasm]

Biomass reaction biomass equation from http://www.biomedcentral.com/1752-0509/3/38: 0.000188 Membrane 1,2-diacylglycerol mixture [periplasm] + 0.05 5-Methyltetrahydrofolate [cytoplasm] + 5e-05 Acetyl-CoA [cytoplasm] + 0.748399 L-Alanine [cytoplasm] + 0.001 AMP [cytoplasm] + 0.130805 L-Arginine [cytoplasm] + 0.272689 L-Asparagine [cytoplasm] + 0.374015 aspartate [cytoplasm] + 59.9643 ATP [cytoplasm] + 1.4e-05 Membrane cardiolipin mixture [periplasm] + 6e-06 Coenzyme-A [cytoplasm] + 0.000937 Membrane LPS mixture [extracellular] + 0.166895 CTP [cytoplasm] + 0.017197 L-Cysteine [cytoplasm] + 0.026137 dATP [cytoplasm] + 0.028567 dCTP [cytoplasm] + 0.028567 dGTP [cytoplasm] + 0.026137 dTTP [cytoplasm] + 1e-05 Flavin-adenine-dinucleotide-oxidized [cytoplasm] + 0.200228 glutamine [cytoplasm] + 0.256058 glutamate [cytoplasm] + 1.49896 Glycine [cytoplasm] + 0.027476 Glycogen [cytoplasm] + 0.186332 GTP [cytoplasm] + 53.3039 H2O [cytoplasm] + 0.067143 histidine [cytoplasm] + 0.087361 L-Isoleucine [cytoplasm] + 0.206491 L-Leucine [cytoplasm] + 0.311404 L-Lysine [cytoplasm] + 0.104726 L-Methionine [cytoplasm] + 0.00215 NAD [cytoplasm] + 5e-05 NADH [cytoplasm] + 0.00013 NADP [cytoplasm] + 0.0004 NADPH [cytoplasm] + 4e-06 Membrane phosphatidate mixture [periplasm] + 0.001531 Membrane phosphatidylethanolamine mixture [periplasm] + 0.049404 Membrane murein mixture [periplasm] + 0.00042 Membrane phosphatidylglycerol mixture [periplasm] + 0.13874 L-Phenylalanine [cytoplasm] + 0.256971 proline [cytoplasm] + 4e-06 Membrane phosphatidylserine mixture [periplasm] + 0.035 Putrescine [cytoplasm] + 0.317225 serine [cytoplasm] + 0.007 Spermidine [cytoplasm] + 3e-06 Succinyl-CoA [cytoplasm] + 0.349831 L-Threonine [cytoplasm] + 0.087887 L-Tryptophan [cytoplasm] + 0.040246 L-Tyrosine [cytoplasm] + 0.003 UDPglucose [cytoplasm] + 0.154549 UTP [cytoplasm] + 0.284577 L-Valine [cytoplasm] => 59.81 ADP [cytoplasm] + 58.2669 H [cytoplasm] + 59.81 D-ribose-5-phosphate [cytoplasm] + 0.771532 Diphosphate [cytoplasm]